# Microbial metabolism in diverse environments - Nocardioides aromaticivorans (part 3 of 3)
KEGG pathway naro01120
Organism: Nocardioides aromaticivorans (Prokaryotes > Bacteria > Actinomycetota > Nocardioides)
Projected from a reference pathway through KEGG orthologs, so not all of it need apply to this organism.

Further reactions
Pyridoxine <=> Pyridoxal. Pyridoxine + Oxygen <=> Pyridoxal + Hydrogen peroxide (R01711, EC 1.4.3.5). Catalysed by pyridoxamine 5'-phosphate oxidase: pdxH.
L-Homoserine <=> O-Phospho-L-homoserine. ATP + L-Homoserine <=> ADP + O-Phospho-L-homoserine (R01771, EC 2.7.1.39). Catalysed by homoserine kinase: CFH99_09840.
O-Phospho-L-homoserine <=> L-Threonine. O-Phospho-L-homoserine + H2O <=> L-Threonine + Orthophosphate (R01466, EC 4.2.3.1). Catalysed by threonine synthase: CFH99_06205, CFH99_09835.
L-Threonine <=> Glycine. L-Threonine <=> Glycine + Acetaldehyde (R00751, EC 4.1.2.48). Catalysed by threonine aldolase: CFH99_06115.
L-Homoserine <=> L-Aspartate 4-semialdehyde. L-Homoserine + NAD+ <=> L-Aspartate 4-semialdehyde + NADH + H+ (R01773, EC 1.1.1.3). Catalysed by homoserine dehydrogenase: CFH99_09830.
L-Homoserine <=> L-Aspartate 4-semialdehyde. L-Homoserine + NADP+ <=> L-Aspartate 4-semialdehyde + NADPH + H+ (R01775, EC 1.1.1.3). Catalysed by homoserine dehydrogenase: CFH99_09830.
L-Homoserine <=> O-Succinyl-L-homoserine. Succinyl-CoA + L-Homoserine <=> CoA + O-Succinyl-L-homoserine (R01777, EC 2.3.1.46). Catalysed by homoserine O-acetyltransferase/O-succinyltransferase: CFH99_16895.
Androstenedione <=> Androsta-1,4-diene-3,17-dione. Androstenedione + Acceptor <=> Androsta-1,4-diene-3,17-dione + Reduced acceptor (R09884, EC 1.3.99.4). Catalysed by 3-oxosteroid 1-dehydrogenase: CFH99_02530, CFH99_13585.
Androsta-1,4-diene-3,17-dione <=> 9alpha-Hydroxyandrosta-1,4-diene-3,17-dione. Androsta-1,4-diene-3,17-dione + 2 Reduced ferredoxin + 2 H+ + Oxygen <=> 9alpha-Hydroxyandrosta-1,4-diene-3,17-dione + 2 Oxidized ferredoxin + H2O (R09860, EC 1.14.15.30). Catalysed by 3-ketosteroid 9alpha-monooxygenase subunit A: CFH99_05075, CFH99_13250; 3-ketosteroid 9alpha-monooxygenase subunit B: CFH99_13240.
3-Hydroxy-9,10-secoandrosta-1,3,5(10)-triene-9,17-dione <=> 3,4-Dihydroxy-9,10-secoandrosta-1,3,5(10)-triene-9,17-dione. 3-Hydroxy-9,10-secoandrosta-1,3,5(10)-triene-9,17-dione + Reduced FMN + Oxygen <=> 3,4-Dihydroxy-9,10-secoandrosta-1,3,5(10)-triene-9,17-dione + FMN + H2O (R09819, EC 1.14.14.12). Catalysed by 3-hydroxy-9,10-secoandrosta-1,3,5(10)-triene-9,17-dione monooxygenase: CFH99_13530.
3,4-Dihydroxy-9,10-secoandrosta-1,3,5(10)-triene-9,17-dione <=> 3-Hydroxy-5,9,17-trioxo-4,5:9,10-disecoandrosta-1(10),2-dien-4-oate. 3,4-Dihydroxy-9,10-secoandrosta-1,3,5(10)-triene-9,17-dione + Oxygen <=> 3-Hydroxy-5,9,17-trioxo-4,5:9,10-disecoandrosta-1(10),2-dien-4-oate (R04597, EC 1.13.11.25). Catalysed by 3,4-dihydroxy-9,10-secoandrosta-1,3,5(10)-triene-9,17-dione 4,5-dioxygenase: CFH99_13520.
Links 3-Hydroxy-5,9,17-trioxo-4,5:9,10-disecoandrosta-1(10),2-dien-4-oate and 3-[(3aS,4S,7aS)-7a-Methyl-1,5-dioxo-octahydro-1H-inden-4-yl]propanoate. 3-Hydroxy-5,9,17-trioxo-4,5:9,10-disecoandrosta-1(10),2-dien-4-oate + H2O <=> 3-[(3aS,4S,7aS)-7a-Methyl-1,5-dioxo-octahydro-1H-inden-4-yl]propanoate + (2Z,4Z)-2-Hydroxyhexa-2,4-dienoate (R09883, EC 3.7.1.17). Catalysed by 4,5:9,10-diseco-3-hydroxy-5,9,17-trioxoandrosta-1(10),2-diene-4-oate hydrolase: CFH99_13525.
3-[(3aS,4S,7aS)-7a-Methyl-1,5-dioxo-octahydro-1H-inden-4-yl]propanoate <=> 3-[(3aS,4S,7aS)-7a-Methyl-1,5-dioxo-octahydro-1H-inden-4-yl]propanoyl-CoA. ATP + 3-[(3aS,4S,7aS)-7a-Methyl-1,5-dioxo-octahydro-1H-inden-4-yl]propanoate + CoA <=> AMP + Diphosphate + 3-[(3aS,4S,7aS)-7a-Methyl-1,5-dioxo-octahydro-1H-inden-4-yl]propanoyl-CoA (R10769, EC 6.2.1.41). Catalysed by HIP---CoA ligase: CFH99_13485.
3-[(3aS,4S,7aS)-7a-Methyl-1,5-dioxo-octahydro-1H-inden-4-yl]propanoyl-CoA <=> 3-[(3aS,4S,5R,7aS)-5-Hydroxy-7a-methyl-1-oxooctahydro-1H-inden-4-yl]propanoyl-CoA (R13475, EC 1.1.-.-). Catalysed by hydroxylacyl dehydrogenase: CFH99_13475.
L-Rhamnose <=> L-Rhamnulose (R02437, EC 5.3.1.14). Catalysed by L-rhamnose isomerase / sugar isomerase: rhaI (CFH99_22330).
L-Rhamnulose <=> L-Rhamnulose 1-phosphate. ATP + L-Rhamnulose <=> ADP + L-Rhamnulose 1-phosphate (R03014, EC 2.7.1.5). Catalysed by rhamnulokinase: CFH99_22320.
4-Hydroxyphenylacetate <=> 3,4-Dihydroxyphenylacetate. 4-Hydroxyphenylacetate + Oxygen + NADH + H+ <=> 3,4-Dihydroxyphenylacetate + NAD+ + H2O (R02698, EC 1.14.14.9). Catalysed by 4-hydroxyphenylacetate 3-monooxygenase: CFH99_21920.
N-Succinyl-LL-2,6-diaminoheptanedioate <=> LL-2,6-Diaminoheptanedioate. N-Succinyl-LL-2,6-diaminoheptanedioate + H2O <=> Succinate + LL-2,6-Diaminoheptanedioate (R02734, EC 3.5.1.18). Catalysed by succinyl-diaminopimelate desuccinylase: CFH99_08575.
LL-2,6-Diaminoheptanedioate <=> meso-2,6-Diaminoheptanedioate (R02735, EC 5.1.1.7). Catalysed by diaminopimelate epimerase: CFH99_05660.
meso-2,6-Diaminoheptanedioate <=> L-Lysine. meso-2,6-Diaminoheptanedioate <=> L-Lysine + CO2 (R00451, EC 4.1.1.20). Catalysed by diaminopimelate decarboxylase: lysA (CFH99_09785).
L-Fuculose 1-phosphate <=> (S)-Lactaldehyde + Glycerone phosphate. L-Fuculose 1-phosphate <=> Glycerone phosphate + (S)-Lactaldehyde (R02262, EC 4.1.2.17). Catalysed by L-fuculose-phosphate aldolase: CFH99_01605.
D-Fructose <=> D-Fructose 1-phosphate. Protein N(pi)-phospho-L-histidine + D-Fructose <=> Protein histidine + D-Fructose 1-phosphate (R03232, EC 2.7.1.202). Catalysed by fructose PTS system EIIBC or EIIC component: CFH99_09710.
2-Carboxy-2,5-dihydro-5-oxofuran-2-acetate <=> 3-Carboxy-cis,cis-muconate (R03307, EC 5.5.1.2). Catalysed by 3-carboxy-cis,cis-muconate cycloisomerase: CFH99_09235.
2-Carboxy-2,5-dihydro-5-oxofuran-2-acetate <=> 2-Oxo-2,3-dihydrofuran-5-acetate. 2-Carboxy-2,5-dihydro-5-oxofuran-2-acetate <=> 2-Oxo-2,3-dihydrofuran-5-acetate + CO2 (R03470, EC 4.1.1.44). Catalysed by 4-carboxymuconolactone decarboxylase: CFH99_04175, pcaC (CFH99_09245); 3-oxoadipate enol-lactonase / 4-carboxymuconolactone decarboxylase: CFH99_20135.
D-Allose 6-phosphate <=> D-Allulose 6-phosphate (R09030, EC 5.3.1.6). Catalysed by ribose 5-phosphate isomerase B: CFH99_18650.
3-Hydroxy-3-(4-methylpent-3-en-1-yl)glutaryl-CoA <=> 7-Methyl-3-oxo-6-octenoyl-CoA. 3-Hydroxy-3-(4-methylpent-3-en-1-yl)glutaryl-CoA <=> 7-Methyl-3-oxo-6-octenoyl-CoA + Acetate (R08090, EC 4.1.3.4). Catalysed by hydroxymethylglutaryl-CoA lyase: CFH99_23390.
7-Methyl-3-oxo-6-octenoyl-CoA <=> 5-Methylhex-4-enoyl-CoA + Acetyl-CoA. 7-Methyl-3-oxo-6-octenoyl-CoA + CoA <=> 5-Methylhex-4-enoyl-CoA + Acetyl-CoA (R08091, EC 2.3.1.16). Catalysed by acetyl-CoA acyltransferase: CFH99_13395, CFH99_13465, CFH99_04680, CFH99_08940.
(2E)-5-Methylhexa-2,4-dienoyl-CoA <=> 3-Hydroxy-5-methylhex-4-enoyl-CoA. (2E)-5-Methylhexa-2,4-dienoyl-CoA + H2O <=> 3-Hydroxy-5-methylhex-4-enoyl-CoA (R08093, EC 4.2.1.17). Catalysed by enoyl-CoA hydratase: CFH99_08870, CFH99_16765; 3-hydroxyacyl-CoA dehydrogenase / enoyl-CoA hydratase / 3-hydroxybutyryl-CoA epimerase: CFH99_01080.
3-Hydroxy-5-methylhex-4-enoyl-CoA <=> 5-Methyl-3-oxo-4-hexenoyl-CoA. 3-Hydroxy-5-methylhex-4-enoyl-CoA + NAD+ <=> 5-Methyl-3-oxo-4-hexenoyl-CoA + NADH + H+ (R08094, EC 1.1.1.35). Catalysed by 3-hydroxyacyl-CoA dehydrogenase / enoyl-CoA hydratase / 3-hydroxybutyryl-CoA epimerase: CFH99_01080.
5-Methyl-3-oxo-4-hexenoyl-CoA <=> 3-Methylcrotonyl-CoA. 5-Methyl-3-oxo-4-hexenoyl-CoA + CoA <=> 3-Methylcrotonyl-CoA + Acetyl-CoA (R08095, EC 2.3.1.16). Catalysed by acetyl-CoA acyltransferase: CFH99_13395, CFH99_13465, CFH99_04680, CFH99_08940.
2-Chloromaleylacetate <=> 2-Maleylacetate. 2-Chloromaleylacetate + NADH <=> 2-Maleylacetate + NAD+ + Cl- (R05355, EC 1.3.1.32). Catalysed by maleylacetate reductase: CFH99_03515, CFH99_24185.
O-Phospho-L-serine <=> 3-Phosphonooxypyruvate. O-Phospho-L-serine + 2-Oxoglutarate <=> 3-Phosphonooxypyruvate + L-Glutamate (R04173, EC 2.6.1.52). Catalysed by phosphoserine aminotransferase: CFH99_03850.
2,3,4,5-Tetrahydrodipicolinate <=> (2S,4S)-4-Hydroxy-2,3,4,5-tetrahydrodipicolinate. 2,3,4,5-Tetrahydrodipicolinate + NAD+ + H2O <=> (2S,4S)-4-Hydroxy-2,3,4,5-tetrahydrodipicolinate + NADH + H+ (R04198, EC 1.17.1.8). Catalysed by 4-hydroxy-tetrahydrodipicolinate reductase: CFH99_10230.
2,3,4,5-Tetrahydrodipicolinate <=> (2S,4S)-4-Hydroxy-2,3,4,5-tetrahydrodipicolinate. 2,3,4,5-Tetrahydrodipicolinate + NADP+ + H2O <=> (2S,4S)-4-Hydroxy-2,3,4,5-tetrahydrodipicolinate + NADPH + H+ (R04199, EC 1.17.1.8). Catalysed by 4-hydroxy-tetrahydrodipicolinate reductase: CFH99_10230.
2-Bromomaleylacetate <=> 2-Maleylacetate. 2-Bromomaleylacetate + NADH + H+ <=> 2-Maleylacetate + NAD+ + Bromide (R07781, EC 1.3.1.32). Catalysed by maleylacetate reductase: CFH99_03515, CFH99_24185.
2,3,4,5-Tetrahydrodipicolinate <=> N-Succinyl-2-L-amino-6-oxoheptanedioate. Succinyl-CoA + 2,3,4,5-Tetrahydrodipicolinate + H2O <=> CoA + N-Succinyl-2-L-amino-6-oxoheptanedioate (R04365, EC 2.3.1.117). Catalysed by 2,3,4,5-tetrahydropyridine-2,6-dicarboxylate N-succinyltransferase: dapD (CFH99_08550).
N-Succinyl-LL-2,6-diaminoheptanedioate <=> N-Succinyl-2-L-amino-6-oxoheptanedioate. N-Succinyl-LL-2,6-diaminoheptanedioate + 2-Oxoglutarate <=> N-Succinyl-2-L-amino-6-oxoheptanedioate + L-Glutamate (R04475, EC 2.6.1.17). Catalysed by acetylornithine/N-succinyldiaminopimelate aminotransferase: CFH99_11855; N-succinyldiaminopimelate aminotransferase: CFH99_21260.
Chloroacetaldehyde <=> Chloroacetic acid. Chloroacetaldehyde + NAD+ + H2O <=> Chloroacetic acid + NADH + H+ (R05286, EC 1.2.1.3). Catalysed by aldehyde dehydrogenase (NAD+): CFH99_01505, CFH99_04160, CFH99_18795, CFH99_19310, CFH99_24625.
Chloroacetic acid <=> Glycolate. Chloroacetic acid + H2O <=> Glycolate + Hydrochloric acid (R05287, EC 3.8.1.3). Catalysed by haloacetate dehalogenase: CFH99_14735.
trans-3-Chloro-2-propene-1-ol <=> trans-3-Chloroallyl aldehyde. trans-3-Chloro-2-propene-1-ol + NAD+ <=> trans-3-Chloroallyl aldehyde + NADH + H+ (R05233, EC 1.1.1.1). Catalysed by S-(hydroxymethyl)glutathione dehydrogenase / alcohol dehydrogenase: CFH99_04465, CFH99_04640, CFH99_22470; alcohol dehydrogenase, propanol-preferring: CFH99_02105, CFH99_02150, CFH99_15215.
trans-3-Chloroallyl aldehyde <=> trans-3-Chloroacrylic acid. trans-3-Chloroallyl aldehyde + H2O <=> trans-3-Chloroacrylic acid + 2 H+ (R05237, EC 1.2.1.3). Catalysed by aldehyde dehydrogenase (NAD+): CFH99_01505, CFH99_04160, CFH99_18795, CFH99_19310, CFH99_24625.
cis-3-Chloro-2-propene-1-ol <=> cis-3-Chloroallyl aldehyde. cis-3-Chloro-2-propene-1-ol + NAD+ <=> cis-3-Chloroallyl aldehyde + NADH + H+ (R05234, EC 1.1.1.1). Catalysed by S-(hydroxymethyl)glutathione dehydrogenase / alcohol dehydrogenase: CFH99_04465, CFH99_04640, CFH99_22470; alcohol dehydrogenase, propanol-preferring: CFH99_02105, CFH99_02150, CFH99_15215.
cis-3-Chloroallyl aldehyde <=> cis-3-Chloroacrylic acid. cis-3-Chloroallyl aldehyde + H2O <=> cis-3-Chloroacrylic acid + 2 H+ (R05238, EC 1.2.1.3). Catalysed by aldehyde dehydrogenase (NAD+): CFH99_01505, CFH99_04160, CFH99_18795, CFH99_19310, CFH99_24625.
2,4-Dichlorophenol <=> 3,5-Dichlorocatechol. 2,4-Dichlorophenol + Oxygen + NADPH + H+ <=> 3,5-Dichlorocatechol + NADP+ + H2O (R03997, EC 1.14.13.20). Catalysed by 2,4-dichlorophenol 6-monooxygenase: CFH99_24180.
Phenylacetaldehyde <=> Phenylacetic acid. Phenylacetaldehyde + NAD+ + H2O <=> Phenylacetic acid + NADH + H+ (R02536, EC 1.2.1.39). Catalysed by phenylacetaldehyde dehydrogenase: CFH99_21795.
Benzoylacetyl-CoA <=> Benzoyl-CoA. Benzoylacetyl-CoA + CoA <=> Benzoyl-CoA + Acetyl-CoA (R05506, EC 2.3.1.16). Catalysed by acetyl-CoA acyltransferase: CFH99_13395, CFH99_13465, CFH99_04680, CFH99_08940.
3-(3-Hydroxyphenyl)propanoic acid <=> 3-(2,3-Dihydroxyphenyl)propanoate. 3-(3-Hydroxyphenyl)propanoic acid + Oxygen + NADH + H+ <=> 3-(2,3-Dihydroxyphenyl)propanoate + H2O + NAD+ (R06786, EC 1.14.13.127). Catalysed by 3-(3-hydroxy-phenyl)propionate hydroxylase: CFH99_22565.
Phenylpropanoate <=> cis-3-(Carboxy-ethyl)-3,5-cyclo-hexadiene-1,2-diol. Phenylpropanoate + Oxygen + NADH + H+ <=> cis-3-(Carboxy-ethyl)-3,5-cyclo-hexadiene-1,2-diol + NAD+ (R06782, EC 1.14.12.19). Catalysed by 3-phenylpropionate/trans-cinnamate dioxygenase ferredoxin reductase component: CFH99_00820, CFH99_22645; 3-phenylpropionate/trans-cinnamate dioxygenase ferredoxin component: CFH99_13055.
4-Chlorophenol <=> 4-Chlorocatechol. 4-Chlorophenol + Oxygen + NADPH + H+ <=> 4-Chlorocatechol + NADP+ + H2O (R05441, EC 1.14.13.20). Catalysed by 2,4-dichlorophenol 6-monooxygenase: CFH99_24180.
4-Chlorocatechol <=> 3-Chloro-cis,cis-muconate. 4-Chlorocatechol + Oxygen <=> 3-Chloro-cis,cis-muconate (R04258, EC 1.13.11.1). Catalysed by catechol 1,2-dioxygenase: catA.
Urea-1-carboxylate <=> CO2. Urea-1-carboxylate + H2O <=> 2 CO2 + 2 Ammonia (R00005, EC 3.5.1.54). Catalysed by allophanate hydrolase: atzF (CFH99_22995).
2,5-Dichloro-4-oxohex-2-enedioate <=> 2-Chloro-3-oxoadipate. 2,5-Dichloro-4-oxohex-2-enedioate + 2 NADH + 2 H+ <=> 2-Chloro-3-oxoadipate + Hydrochloric acid + 2 NAD+ (R06848, EC 1.3.1.32). Catalysed by maleylacetate reductase: CFH99_03515, CFH99_24185.
4-Hydroxyphenacyl alcohol <=> 4-Hydroxybenzoate. 4-Hydroxyphenacyl alcohol + Oxygen <=> 4-Hydroxybenzoate + Formate (R01305, EC 1.13.11.41). Catalysed by 2,4'-dihydroxyacetophenone dioxygenase: CFH99_22670.
1-Hydroxymethylnaphthalene <=> 1-Naphthaldehyde. 1-Hydroxymethylnaphthalene + NAD+ <=> 1-Naphthaldehyde + NADH + H+ (R06917, EC 1.1.1.1). Catalysed by S-(hydroxymethyl)glutathione dehydrogenase / alcohol dehydrogenase: CFH99_04465, CFH99_04640, CFH99_22470; alcohol dehydrogenase, propanol-preferring: CFH99_02105, CFH99_02150, CFH99_15215.
(2-Naphthyl)methanol <=> 2-Naphthaldehyde. (2-Naphthyl)methanol + NAD+ <=> 2-Naphthaldehyde + NADH + H+ (R06927, EC 1.1.1.1). Catalysed by S-(hydroxymethyl)glutathione dehydrogenase / alcohol dehydrogenase: CFH99_04465, CFH99_04640, CFH99_22470; alcohol dehydrogenase, propanol-preferring: CFH99_02105, CFH99_02150, CFH99_15215.
Phenylacetonitrile <=> 2-Phenylacetamide. Phenylacetonitrile + H2O <=> 2-Phenylacetamide (R07854, EC 4.2.1.84). Catalysed by nitrile hydratase subunit alpha: nthA; nitrile hydratase subunit beta: nthB.
2-Phenylacetamide <=> Phenylacetic acid. 2-Phenylacetamide + H2O <=> Phenylacetic acid + Ammonia (R02540, EC 3.5.1.4). Catalysed by amidase: CFH99_03635, CFH99_04865, CFH99_04975, CFH99_05130, CFH99_17490.
Bromoxynil <=> 3,5-Dibromo-4-hydroxybenzamide. Bromoxynil + H2O <=> 3,5-Dibromo-4-hydroxybenzamide (R07780, EC 4.2.1.84). Catalysed by nitrile hydratase subunit alpha: nthA; nitrile hydratase subunit beta: nthB.
Thiobenzamide <=> Thiobenzamide S-oxide. Thiobenzamide + Oxygen + NADPH + H+ <=> Thiobenzamide S-oxide + NADP+ + H2O (R07836, EC 1.14.13.-). Catalysed by monooxygenase: CFH99_04445, CFH99_04605, CFH99_22060, CFH99_22500, CFH99_24275.
Thiobenzamide S-oxide <=> Thiobenzamide S,S-dioxide. Thiobenzamide S-oxide + NADPH + H+ + Oxygen <=> Thiobenzamide S,S-dioxide + NADP+ + H2O (R07837, EC 1.14.13.-). Catalysed by monooxygenase: CFH99_04445, CFH99_04605, CFH99_22060, CFH99_22500, CFH99_24275.
Benzonitrile <=> Benzamide. Benzonitrile + H2O <=> Benzamide (R05596, EC 4.2.1.84). Catalysed by nitrile hydratase subunit alpha: nthA; nitrile hydratase subunit beta: nthB.
Benzamide <=> Benzoate. Benzamide + H2O <=> Benzoate + Ammonia (R05590, EC 3.5.1.4). Catalysed by amidase: CFH99_03635, CFH99_04865, CFH99_04975, CFH99_05130, CFH99_17490.
Trinitrotoluene <=> 4-Hydroxylamino-2,6-dinitrotoluene. Trinitrotoluene + 2 NADPH + 2 H+ <=> 4-Hydroxylamino-2,6-dinitrotoluene + 2 NADP+ + H2O (R08014, EC 1.-.-.-). Catalysed by N-ethylmaleimide reductase: CFH99_24485.
Trinitrotoluene <=> 4-Hydroxylamino-2,6-dinitrotoluene. Trinitrotoluene + 2 NADH + 2 H+ <=> 4-Hydroxylamino-2,6-dinitrotoluene + 2 NAD+ + H2O (R08017, EC 1.-.-.-). Catalysed by N-ethylmaleimide reductase: CFH99_24485.
Trinitrotoluene <=> 2-Hydroxylamino-4,6-dinitrotoluene. Trinitrotoluene + 2 NADH + 2 H+ <=> 2-Hydroxylamino-4,6-dinitrotoluene + 2 NAD+ + H2O (R08042, EC 1.-.-.-). Catalysed by N-ethylmaleimide reductase: CFH99_24485.
Links (R)-(+)-Citronellal and Citronellate. (R)-(+)-Citronellal + NAD+ + H2O <=> Citronellate + NADH + H+ (R08087, EC 1.2.1.-). Catalysed by citronellol/citronellal dehydrogenase: CFH99_12130.
Links (S)-(-)-Citronellal and Citronellate. (S)-(-)-Citronellal + NAD+ + H2O <=> Citronellate + NADH + H+ (R08096, EC 1.2.1.-). Catalysed by citronellol/citronellal dehydrogenase: CFH99_12130.
3-Fluorocatechol <=> 2-Fluoro-cis,cis-muconate. 3-Fluorocatechol + Oxygen <=> 2-Fluoro-cis,cis-muconate (R08114, EC 1.13.11.1). Catalysed by catechol 1,2-dioxygenase: catA.
4-Fluorocatechol <=> 3-Fluoro-cis,cis-muconate. 4-Fluorocatechol + Oxygen <=> 3-Fluoro-cis,cis-muconate (R08115, EC 1.13.11.1). Catalysed by catechol 1,2-dioxygenase: catA.
Tetrachlorocatechol <=> Tetrachloro-cis,cis-muconate. Tetrachlorocatechol + Oxygen <=> Tetrachloro-cis,cis-muconate (R09134, EC 1.13.11.1). Catalysed by catechol 1,2-dioxygenase: catA.
2,3,5-Trichloromaleylacetate <=> 2,4-Dichloro-3-oxoadipate. 2,3,5-Trichloromaleylacetate + 2 NADH + 2 H+ <=> 2,4-Dichloro-3-oxoadipate + 2 NAD+ + Hydrochloric acid (R09137, EC 1.3.1.32). Catalysed by maleylacetate reductase: CFH99_03515, CFH99_24185.
2,3,5-Trichloromaleylacetate <=> 2,4-Dichloro-3-oxoadipate. 2,3,5-Trichloromaleylacetate + 2 NADPH + 2 H+ <=> 2,4-Dichloro-3-oxoadipate + 2 NADP+ + Hydrochloric acid (R09138, EC 1.3.1.32). Catalysed by maleylacetate reductase: CFH99_03515, CFH99_24185.
2-Chloro-5-methylmaleylacetate <=> 5-Methylmaleylacetate. 2-Chloro-5-methylmaleylacetate + NADH + H+ <=> 5-Methylmaleylacetate + NAD+ + Hydrochloric acid (R09223, EC 1.3.1.32). Catalysed by maleylacetate reductase: CFH99_03515, CFH99_24185.
5-Methylmaleylacetate <=> 2-Methyl-3-oxoadipate. 5-Methylmaleylacetate + NADH + H+ <=> 2-Methyl-3-oxoadipate + NAD+ (R09224, EC 1.3.1.32). Catalysed by maleylacetate reductase: CFH99_03515, CFH99_24185.
5-Androstene-3,17-dione <=> Androstenedione (R09955, EC 5.3.3.1). Catalysed by steroid Delta-isomerase: CFH99_21180, CFH99_21585.
Links beta-Citronellol and (R)-(+)-Citronellal. beta-Citronellol + NAD+ <=> (R)-(+)-Citronellal + NADH + H+ (R10125, EC 1.1.1.-). Catalysed by citronellol/citronellal dehydrogenase: CFH99_12130.
Links (-)-Citronellol and (S)-(-)-Citronellal. (-)-Citronellol + NAD+ <=> (S)-(-)-Citronellal + NADH + H+ (R10126, EC 1.1.1.-). Catalysed by citronellol/citronellal dehydrogenase: CFH99_12130.
Methanesulfonic acid <=> Sulfite. Methanesulfonic acid + Reduced FMN + Oxygen <=> FMN + Sulfite + H2O + Formaldehyde (R10206, EC 1.14.14.34, 1.14.14.5). Catalysed by FMN reductase: CFH99_06010, CFH99_12860; alkanesulfonate monooxygenase: CFH99_06005.
o-Methoxyphenol <=> Catechol. o-Methoxyphenol + [Reduced NADPH---hemoprotein reductase] + Oxygen <=> Catechol + [Oxidized NADPH---hemoprotein reductase] + Formaldehyde + H2O (R12301, EC 1.14.14.-). Catalysed by aromatic O-demethylase, cytochrome P450 subunit: CFH99_21935.
3,24-Dioxocholest-4-en-26-oyl-CoA <=> 3-Oxochol-4-en-24-oyl-CoA. 3,24-Dioxocholest-4-en-26-oyl-CoA + CoA <=> 3-Oxochol-4-en-24-oyl-CoA + Propanoyl-CoA (R13467, EC 2.3.1.16). Catalysed by acetyl-CoA acyltransferase: CFH99_13395, CFH99_13465, CFH99_04680, CFH99_08940.
3-Oxochol-4-en-24-oyl-CoA <=> 3-Oxochol-4,22-dien-24-oyl-CoA. 3-Oxochol-4-en-24-oyl-CoA + Acceptor <=> 3-Oxochol-4,22-dien-24-oyl-CoA + Reduced acceptor (R13468, EC 1.3.99.-). Catalysed by 3-oxochol-4-en-24-oyl-CoA dehydrogenase: CFH99_11655.
(22S)-Hydroxy-3-oxochol-4-en-24-oyl-CoA <=> 3,22-Dioxochol-4-en-24-oyl-CoA. (22S)-Hydroxy-3-oxochol-4-en-24-oyl-CoA + NAD+ <=> 3,22-Dioxochol-4-en-24-oyl-CoA + NADH + H+ (R13470, EC 1.1.1.-). Catalysed by (22S)-hydroxy-3-oxochol-4-en-24-oyl-CoA dehydrogenase: CFH99_11620.
3,22-Dioxochol-4-en-24-oyl-CoA <=> 3-Oxopregnene-20-carboxyl-CoA. 3,22-Dioxochol-4-en-24-oyl-CoA + CoA <=> 3-Oxopregnene-20-carboxyl-CoA + Acetyl-CoA (R13471, EC 2.3.1.16). Catalysed by acetyl-CoA acyltransferase: CFH99_13395, CFH99_13465, CFH99_04680, CFH99_08940.
3-Oxo-4,17-pregnadiene-20-carboxyl-CoA <=> 17-Hydroxy-3-oxo-4-pregnene-20-carboxyl-CoA. 3-Oxo-4,17-pregnadiene-20-carboxyl-CoA + H2O <=> 17-Hydroxy-3-oxo-4-pregnene-20-carboxyl-CoA (R13473, EC 4.2.1.-). Catalysed by 3-oxo-4,17-pregnadiene-20-carboxyl-CoA hydratase beta subunit: CFH99_11690.
17-Hydroxy-3-oxo-4-pregnene-20-carboxyl-CoA <=> Androstenedione. 17-Hydroxy-3-oxo-4-pregnene-20-carboxyl-CoA <=> Androstenedione + Propanoyl-CoA (R13474, EC 4.1.3.-). Catalysed by 17-hydroxy-3-oxo-4-pregnene-20-carboxyl-CoA lyase: CFH99_11695.
(2E)-3-[(3aS,4S,5R,7aS)-5-Hydroxy-7a-methyl-1-oxooctahydro-1H-inden-4-yl]prop-2-enoyl-CoA <=> 3-[(3aS,4S,5R,7aS)-5-Hydroxy-7a-methyl-1-oxooctahydro-1H-inden-4-yl]-3-hydroxypropanoyl-CoA. (2E)-3-[(3aS,4S,5R,7aS)-5-Hydroxy-7a-methyl-1-oxooctahydro-1H-inden-4-yl]prop-2-enoyl-CoA + H2O <=> 3-[(3aS,4S,5R,7aS)-5-Hydroxy-7a-methyl-1-oxooctahydro-1H-inden-4-yl]-3-hydroxypropanoyl-CoA (R13477, EC 4.2.1.-). Catalysed by enoyl-CoA hydratase: CFH99_04310, CFH99_17660.
3-[(3aS,4S,5R,7aS)-5-Hydroxy-7a-methyl-1-oxooctahydro-1H-inden-4-yl]-3-oxopropanoyl-CoA <=> (3aS,4S,5R,7aS)-5-Hydroxy-7a-methyl-1-oxooctahydro-1H-indene-4-carboxyl-CoA + Acetyl-CoA. 3-[(3aS,4S,5R,7aS)-5-Hydroxy-7a-methyl-1-oxooctahydro-1H-inden-4-yl]-3-oxopropanoyl-CoA + CoA <=> (3aS,4S,5R,7aS)-5-Hydroxy-7a-methyl-1-oxooctahydro-1H-indene-4-carboxyl-CoA + Acetyl-CoA (R13479, EC 2.3.1.16). Catalysed by acetyl-CoA acyltransferase: CFH99_13395, CFH99_13465, CFH99_04680, CFH99_08940.
(3aS,4S,5R,7aS)-5-Hydroxy-7a-methyl-1-oxooctahydro-1H-indene-4-carboxyl-CoA <=> (7aS)-7a-Methyl-1,5-dioxo-2,3,5,6,7,7a-hexahydro-1H-indene-4-carboxyl-CoA (R13480). Catalysed by hydroxylacyl dehydrogenase: CFH99_13475; acyl-CoA dehydrogenase: CFH99_13430.
(3R)-2-(2-carboxyethyl)-3-methyl-6-oxocyclohex-1-ene-1-carboxyl-CoA <=> 9-Carboxy-6-methyl-3,7-dioxononanoyl-CoA. (3R)-2-(2-carboxyethyl)-3-methyl-6-oxocyclohex-1-ene-1-carboxyl-CoA + H2O <=> 9-Carboxy-6-methyl-3,7-dioxononanoyl-CoA (R13482, EC 4.1.-.-). Catalysed by COCHEA-CoA hydrolase alpha subunit: CFH99_13420; COCHEA-CoA hydrolase beta subunit: CFH99_13425.
9-Carboxy-6-methyl-3,7-dioxononanoyl-CoA <=> 7-Carboxy-4-methyl-5-oxoheptanoyl-CoA. 9-Carboxy-6-methyl-3,7-dioxononanoyl-CoA + CoA <=> 7-Carboxy-4-methyl-5-oxoheptanoyl-CoA + Acetyl-CoA (R13483, EC 2.3.1.16). Catalysed by acetyl-CoA acyltransferase: CFH99_13395, CFH99_13465, CFH99_04680, CFH99_08940.
Guanidine <=> Carboxyguanidine. ATP + Guanidine + HCO3- <=> ADP + Orthophosphate + Carboxyguanidine (R13626, EC 6.3.4.26). Catalysed by urea/guanidine carboxylase: CFH99_23000.
Carboxyguanidine <=> Urea-1-carboxylate. Carboxyguanidine + H2O <=> Urea-1-carboxylate + Ammonia (R13628, EC 3.5.1.140). Catalysed by carboxyguanidine deiminase: CFH99_23010; carboxyguanidine deiminase: CFH99_23005.

Other genes on the map
CFH99_01045: carnitine dehydratase [K01796; EC 5.1.99.4]
sfnG (CFH99_05995): dimethyl sulfone monooxygenase SfnG [K17228; EC 1.14.14.35]
CFH99_11680: acyl-CoA dehydrogenase [K22822; EC 1.3.99.-]
CFH99_13590: 3-alpha,7-alpha, 12-alpha-trihydroxy-5-beta-cholest-24-enoyl-CoA hydratase [K28218; EC 4.2.1.-]
CFH99_13500: acyl-CoA dehydrogenase [K28221; EC 1.3.99.-]
CFH99_13480: acyl-CoA dehydrogenase [K28222; EC 1.3.99.-]
CFH99_13405: short-chain dehydrogenase [K28225; EC 1.1.-.-]
CFH99_13415: enoyl-CoA hydratase [K28227; EC 4.1.-.-]
CFH99_13490: acyl-CoA dehydrogenase [K28230; EC 1.3.99.-]
CFH99_13495: acyl-CoA dehydrogenase [K28231; EC 1.3.99.-]

Modules complete in this genome
Pentose phosphate pathway (Pentose phosphate cycle) (M00004)
Pentose phosphate pathway, oxidative phase, glucose-6P => ribulose-5P (M00006)
Pentose phosphate pathway, non-oxidative phase, fructose-6P => ribose-5P (M00007)
Entner-Doudoroff pathway, glucose-6P => glyceraldehyde-3P + pyruvate (M00008)
Carbazole degradation, carbazole => 2-oxopent-4-enoate + anthranilate (M00544)

Related pathways
Glycolysis / Gluconeogenesis; Citrate cycle (TCA cycle); Pentose phosphate pathway; Fructose and mannose metabolism; Ascorbate and aldarate metabolism; Purine metabolism; Glycine, serine and threonine metabolism; Lysine biosynthesis; Lysine degradation; Tyrosine metabolism; Phenylalanine metabolism; Chlorocyclohexane and chlorobenzene degradation; Benzoate degradation; Fluorobenzoate degradation; Inositol phosphate metabolism; Pyruvate metabolism; Dioxin degradation; Xylene degradation; Toluene degradation; Chloroalkane and chloroalkene degradation; Naphthalene degradation; Aminobenzoate degradation; Glyoxylate and dicarboxylate metabolism; Nitrotoluene degradation; Styrene degradation; Methane metabolism; Carbon fixation by Calvin cycle; Other carbon fixation pathways; Vitamin B6 metabolism; Nicotinate and nicotinamide metabolism; Atrazine degradation; Limonene degradation; Pinene, camphor and geraniol degradation; Nitrogen metabolism; Sulfur metabolism; Caprolactam degradation; Steroid degradation
